ecModel_batch (SysBioChalmers/EnzymeConstrained_humanModels): Leukotriene metabolism (part 8 of 11)
Organism: Homo sapiens
2107 reactions and 220 genes.

1409. (reversible) (No9)
   6.5669e-06 prot_P11712 [extracellular] + pmet_HMR_1149_REV [cytosol] → 5-oxo-6-trans-LTB4 [cytosol] + H+ [cytosol] + NADPH [cytosol]
   Genes: CYP2C9

1410. (reversible) (No10)
   2.2694e-06 prot_P10632 [extracellular] + pmet_HMR_1149_REV [cytosol] → 5-oxo-6-trans-LTB4 [cytosol] + H+ [cytosol] + NADPH [cytosol]
   Genes: CYP2C8

1411. (reversible) (No11)
   2.2694e-06 prot_P04798 [extracellular] + pmet_HMR_1149_REV [cytosol] → 5-oxo-6-trans-LTB4 [cytosol] + H+ [cytosol] + NADPH [cytosol]
   Genes: CYP1A1

1412. (reversible) (No12)
   2.2694e-06 prot_P05177 [extracellular] + pmet_HMR_1149_REV [cytosol] → 5-oxo-6-trans-LTB4 [cytosol] + H+ [cytosol] + NADPH [cytosol]
   Genes: CYP1A2

1413. (reversible) (No13)
   2.2694e-06 prot_P13584 [extracellular] + pmet_HMR_1149_REV [cytosol] → 5-oxo-6-trans-LTB4 [cytosol] + H+ [cytosol] + NADPH [cytosol]
   Genes: CYP4B1

1414. (reversible) (No14)
   2.2694e-06 prot_Q7Z449 [extracellular] + pmet_HMR_1149_REV [cytosol] → 5-oxo-6-trans-LTB4 [cytosol] + H+ [cytosol] + NADPH [cytosol]
   Genes: CYP2U1

1415. (reversible) (No15)
   6.5669e-06 prot_P08684 [extracellular] + pmet_HMR_1149_REV [cytosol] → 5-oxo-6-trans-LTB4 [cytosol] + H+ [cytosol] + NADPH [cytosol]
   Genes: CYP3A4

1416. (reversible) (No16)
   2.2694e-06 prot_P24462 [extracellular] + pmet_HMR_1149_REV [cytosol] → 5-oxo-6-trans-LTB4 [cytosol] + H+ [cytosol] + NADPH [cytosol]
   Genes: CYP3A7

1417. (reversible) (No17)
   2.2694e-06 prot_Q96SQ9 [extracellular] + pmet_HMR_1149_REV [cytosol] → 5-oxo-6-trans-LTB4 [cytosol] + H+ [cytosol] + NADPH [cytosol]
   Genes: CYP2S1

1418. (reversible) (No18)
   6.5669e-06 prot_Q9HBI6 [extracellular] + pmet_HMR_1149_REV [cytosol] → 5-oxo-6-trans-LTB4 [cytosol] + H+ [cytosol] + NADPH [cytosol]
   Genes: CYP4F11

1419. (reversible) (No19)
   2.2694e-06 prot_Q86W10 [extracellular] + pmet_HMR_1149_REV [cytosol] → 5-oxo-6-trans-LTB4 [cytosol] + H+ [cytosol] + NADPH [cytosol]
   Genes: CYP4Z1

1420. (reversible) (No20)
   2.2694e-06 prot_Q9HCS2 [extracellular] + pmet_HMR_1149_REV [cytosol] → 5-oxo-6-trans-LTB4 [cytosol] + H+ [cytosol] + NADPH [cytosol]
   Genes: CYP4F12

1421. (reversible) (No21)
   2.2694e-06 prot_Q8N118 [extracellular] + pmet_HMR_1149_REV [cytosol] → 5-oxo-6-trans-LTB4 [cytosol] + H+ [cytosol] + NADPH [cytosol]
   Genes: CYP4X1

1422. (reversible) (No22)
   2.2694e-06 prot_P98187 [extracellular] + pmet_HMR_1149_REV [cytosol] → 5-oxo-6-trans-LTB4 [cytosol] + H+ [cytosol] + NADPH [cytosol]
   Genes: CYP4F8

1423. (reversible) (No23)
   6.5669e-06 prot_P20813 [extracellular] + pmet_HMR_1149_REV [cytosol] → 5-oxo-6-trans-LTB4 [cytosol] + H+ [cytosol] + NADPH [cytosol]
   Genes: CYP2B6

1424. (reversible) (No24)
   2.2694e-06 prot_P24903 [extracellular] + pmet_HMR_1149_REV [cytosol] → 5-oxo-6-trans-LTB4 [cytosol] + H+ [cytosol] + NADPH [cytosol]
   Genes: CYP2F1

1425. (reversible) (No25)
   2.2694e-06 prot_Q16696 [extracellular] + pmet_HMR_1149_REV [cytosol] → 5-oxo-6-trans-LTB4 [cytosol] + H+ [cytosol] + NADPH [cytosol]
   Genes: CYP2A13

1426. (reversible) (No26)
   2.2694e-06 prot_P20853 [extracellular] + pmet_HMR_1149_REV [cytosol] → 5-oxo-6-trans-LTB4 [cytosol] + H+ [cytosol] + NADPH [cytosol]
   Genes: CYP2A7

1427. (reversible) (No27)
   6.5669e-06 prot_P11509 [extracellular] + pmet_HMR_1149_REV [cytosol] → 5-oxo-6-trans-LTB4 [cytosol] + H+ [cytosol] + NADPH [cytosol]
   Genes: CYP2A6

1428. (reversible) (arm)
   6,7-dihydro-5-oxo-LTB4 + ATP + CoA → pmet_HMR_1157_REV  (cytosol)
   Genes: ACSL4 or ACSBG1 or ACSL3 or ACSBG2 or SLC27A2 or ACSL1 or ACSL6 or ACSL5 or MEIKIN

1429. (reversible) (No1)
   0.0095785 prot_O60488 [extracellular] + pmet_HMR_1157_REV [cytosol] → 5-oxo-12(R)-hydroxy-eicosa-(8E,10E,14Z)-trienoyl-CoA [cytosol] + AMP [cytosol] + PPi [cytosol]
   Genes: ACSL4

1430. (arm)
   5-oxo-12(R)-hydroxy-eicosa-(8E,10E,14Z)-trienoyl-CoA + AMP + PPi → pmet_HMR_1157  (cytosol)
   Genes: ACSL4 or ACSBG1 or ACSL3 or ACSBG2 or SLC27A2 or ACSL1 or ACSL6 or ACSL5 or MEIKIN

1431. (No1)
   0.00023148 prot_O60488 [extracellular] + pmet_HMR_1157 [cytosol] → 6,7-dihydro-5-oxo-LTB4 [cytosol] + ATP [cytosol] + CoA [cytosol]
   Genes: ACSL4

1432. (No2)
   0.00023148 prot_Q96GR2 [extracellular] + pmet_HMR_1157 [cytosol] → 6,7-dihydro-5-oxo-LTB4 [cytosol] + ATP [cytosol] + CoA [cytosol]
   Genes: ACSBG1

1433. (No3)
   0.00023148 prot_O95573 [extracellular] + pmet_HMR_1157 [cytosol] → 6,7-dihydro-5-oxo-LTB4 [cytosol] + ATP [cytosol] + CoA [cytosol]
   Genes: ACSL3

1434. (No4)
   0.00023148 prot_Q5FVE4 [extracellular] + pmet_HMR_1157 [cytosol] → 6,7-dihydro-5-oxo-LTB4 [cytosol] + ATP [cytosol] + CoA [cytosol]
   Genes: ACSBG2

1435. (No5)
   0.00023148 prot_O14975 [extracellular] + pmet_HMR_1157 [cytosol] → 6,7-dihydro-5-oxo-LTB4 [cytosol] + ATP [cytosol] + CoA [cytosol]
   Genes: SLC27A2

1436. (No6)
   0.00023148 prot_P33121 [extracellular] + pmet_HMR_1157 [cytosol] → 6,7-dihydro-5-oxo-LTB4 [cytosol] + ATP [cytosol] + CoA [cytosol]
   Genes: ACSL1

1437. (No7)
   0.00023148 prot_Q9UKU0 [extracellular] + pmet_HMR_1157 [cytosol] → 6,7-dihydro-5-oxo-LTB4 [cytosol] + ATP [cytosol] + CoA [cytosol]
   Genes: ACSL6

1438. (No8)
   0.00023148 prot_Q9ULC5 [extracellular] + pmet_HMR_1157 [cytosol] → 6,7-dihydro-5-oxo-LTB4 [cytosol] + ATP [cytosol] + CoA [cytosol]
   Genes: ACSL5

1439. (No9)
   0.00023148 prot_A0A087WXM9 [extracellular] + pmet_HMR_1157 [cytosol] → 6,7-dihydro-5-oxo-LTB4 [cytosol] + ATP [cytosol] + CoA [cytosol]
   Genes: MEIKIN

1440. (reversible) (No2)
   0.0095785 prot_Q96GR2 [extracellular] + pmet_HMR_1157_REV [cytosol] → 5-oxo-12(R)-hydroxy-eicosa-(8E,10E,14Z)-trienoyl-CoA [cytosol] + AMP [cytosol] + PPi [cytosol]
   Genes: ACSBG1

1441. (reversible) (No3)
   0.0095785 prot_O95573 [extracellular] + pmet_HMR_1157_REV [cytosol] → 5-oxo-12(R)-hydroxy-eicosa-(8E,10E,14Z)-trienoyl-CoA [cytosol] + AMP [cytosol] + PPi [cytosol]
   Genes: ACSL3

1442. (reversible) (No4)
   0.0095785 prot_Q5FVE4 [extracellular] + pmet_HMR_1157_REV [cytosol] → 5-oxo-12(R)-hydroxy-eicosa-(8E,10E,14Z)-trienoyl-CoA [cytosol] + AMP [cytosol] + PPi [cytosol]
   Genes: ACSBG2

1443. (reversible) (No5)
   0.0095785 prot_O14975 [extracellular] + pmet_HMR_1157_REV [cytosol] → 5-oxo-12(R)-hydroxy-eicosa-(8E,10E,14Z)-trienoyl-CoA [cytosol] + AMP [cytosol] + PPi [cytosol]
   Genes: SLC27A2

1444. (reversible) (No6)
   0.0095785 prot_P33121 [extracellular] + pmet_HMR_1157_REV [cytosol] → 5-oxo-12(R)-hydroxy-eicosa-(8E,10E,14Z)-trienoyl-CoA [cytosol] + AMP [cytosol] + PPi [cytosol]
   Genes: ACSL1

1445. (reversible) (No7)
   0.0095785 prot_Q9UKU0 [extracellular] + pmet_HMR_1157_REV [cytosol] → 5-oxo-12(R)-hydroxy-eicosa-(8E,10E,14Z)-trienoyl-CoA [cytosol] + AMP [cytosol] + PPi [cytosol]
   Genes: ACSL6

1446. (reversible) (No8)
   0.0095785 prot_Q9ULC5 [extracellular] + pmet_HMR_1157_REV [cytosol] → 5-oxo-12(R)-hydroxy-eicosa-(8E,10E,14Z)-trienoyl-CoA [cytosol] + AMP [cytosol] + PPi [cytosol]
   Genes: ACSL5

1447. (reversible) (No9)
   0.0095785 prot_A0A087WXM9 [extracellular] + pmet_HMR_1157_REV [cytosol] → 5-oxo-12(R)-hydroxy-eicosa-(8E,10E,14Z)-trienoyl-CoA [cytosol] + AMP [cytosol] + PPi [cytosol]
   Genes: MEIKIN

1448. (reversible) (No2)
   2.2694e-06 prot_P10635 [extracellular] + pmet_HMR_1153_REV [cytosol] → 6,7-dihydro-5-oxo-LTB4 [cytosol] + H+ [cytosol] + NADPH [cytosol]
   Genes: CYP2D6

1449. (reversible) (No3)
   2.2694e-06 prot_P20815 [extracellular] + pmet_HMR_1153_REV [cytosol] → 6,7-dihydro-5-oxo-LTB4 [cytosol] + H+ [cytosol] + NADPH [cytosol]
   Genes: CYP3A5

1450. (reversible) (No4)
   2.2694e-06 prot_P33260 [extracellular] + pmet_HMR_1153_REV [cytosol] → 6,7-dihydro-5-oxo-LTB4 [cytosol] + H+ [cytosol] + NADPH [cytosol]
   Genes: CYP2C18

1451. (reversible) (No5)
   6.5669e-06 prot_P05181 [extracellular] + pmet_HMR_1153_REV [cytosol] → 6,7-dihydro-5-oxo-LTB4 [cytosol] + H+ [cytosol] + NADPH [cytosol]
   Genes: CYP2E1

1452. (reversible) (No6)
   2.2694e-06 prot_P51589 [extracellular] + pmet_HMR_1153_REV [cytosol] → 6,7-dihydro-5-oxo-LTB4 [cytosol] + H+ [cytosol] + NADPH [cytosol]
   Genes: CYP2J2

1453. (reversible) (No7)
   5.3163e-06 prot_P11511 [extracellular] + pmet_HMR_1153_REV [cytosol] → 6,7-dihydro-5-oxo-LTB4 [cytosol] + H+ [cytosol] + NADPH [cytosol]
   Genes: CYP19A1

1454. (reversible) (No8)
   2.2694e-06 prot_Q16678 [extracellular] + pmet_HMR_1153_REV [cytosol] → 6,7-dihydro-5-oxo-LTB4 [cytosol] + H+ [cytosol] + NADPH [cytosol]
   Genes: CYP1B1

1455. (reversible) (No9)
   6.5669e-06 prot_P11712 [extracellular] + pmet_HMR_1153_REV [cytosol] → 6,7-dihydro-5-oxo-LTB4 [cytosol] + H+ [cytosol] + NADPH [cytosol]
   Genes: CYP2C9

1456. (reversible) (No10)
   2.2694e-06 prot_P10632 [extracellular] + pmet_HMR_1153_REV [cytosol] → 6,7-dihydro-5-oxo-LTB4 [cytosol] + H+ [cytosol] + NADPH [cytosol]
   Genes: CYP2C8

1457. (reversible) (No11)
   2.2694e-06 prot_P04798 [extracellular] + pmet_HMR_1153_REV [cytosol] → 6,7-dihydro-5-oxo-LTB4 [cytosol] + H+ [cytosol] + NADPH [cytosol]
   Genes: CYP1A1

1458. (reversible) (No12)
   2.2694e-06 prot_P05177 [extracellular] + pmet_HMR_1153_REV [cytosol] → 6,7-dihydro-5-oxo-LTB4 [cytosol] + H+ [cytosol] + NADPH [cytosol]
   Genes: CYP1A2

1459. (reversible) (No13)
   2.2694e-06 prot_P13584 [extracellular] + pmet_HMR_1153_REV [cytosol] → 6,7-dihydro-5-oxo-LTB4 [cytosol] + H+ [cytosol] + NADPH [cytosol]
   Genes: CYP4B1

1460. (reversible) (No14)
   2.2694e-06 prot_Q7Z449 [extracellular] + pmet_HMR_1153_REV [cytosol] → 6,7-dihydro-5-oxo-LTB4 [cytosol] + H+ [cytosol] + NADPH [cytosol]
   Genes: CYP2U1

1461. (reversible) (No15)
   6.5669e-06 prot_P08684 [extracellular] + pmet_HMR_1153_REV [cytosol] → 6,7-dihydro-5-oxo-LTB4 [cytosol] + H+ [cytosol] + NADPH [cytosol]
   Genes: CYP3A4

1462. (reversible) (No16)
   2.2694e-06 prot_P24462 [extracellular] + pmet_HMR_1153_REV [cytosol] → 6,7-dihydro-5-oxo-LTB4 [cytosol] + H+ [cytosol] + NADPH [cytosol]
   Genes: CYP3A7

1463. (reversible) (No17)
   6.5669e-06 prot_P33261 [extracellular] + pmet_HMR_1153_REV [cytosol] → 6,7-dihydro-5-oxo-LTB4 [cytosol] + H+ [cytosol] + NADPH [cytosol]
   Genes: CYP2C19

1464. (reversible) (No18)
   2.2694e-06 prot_Q96SQ9 [extracellular] + pmet_HMR_1153_REV [cytosol] → 6,7-dihydro-5-oxo-LTB4 [cytosol] + H+ [cytosol] + NADPH [cytosol]
   Genes: CYP2S1

1465. (reversible) (No19)
   6.5669e-06 prot_Q9HBI6 [extracellular] + pmet_HMR_1153_REV [cytosol] → 6,7-dihydro-5-oxo-LTB4 [cytosol] + H+ [cytosol] + NADPH [cytosol]
   Genes: CYP4F11

1466. (reversible) (No20)
   2.2694e-06 prot_Q86W10 [extracellular] + pmet_HMR_1153_REV [cytosol] → 6,7-dihydro-5-oxo-LTB4 [cytosol] + H+ [cytosol] + NADPH [cytosol]
   Genes: CYP4Z1

1467. (reversible) (No21)
   2.2694e-06 prot_Q9HCS2 [extracellular] + pmet_HMR_1153_REV [cytosol] → 6,7-dihydro-5-oxo-LTB4 [cytosol] + H+ [cytosol] + NADPH [cytosol]
   Genes: CYP4F12

1468. (reversible) (No22)
   2.2694e-06 prot_Q8N118 [extracellular] + pmet_HMR_1153_REV [cytosol] → 6,7-dihydro-5-oxo-LTB4 [cytosol] + H+ [cytosol] + NADPH [cytosol]
   Genes: CYP4X1

1469. (reversible) (No23)
   2.2694e-06 prot_P98187 [extracellular] + pmet_HMR_1153_REV [cytosol] → 6,7-dihydro-5-oxo-LTB4 [cytosol] + H+ [cytosol] + NADPH [cytosol]
   Genes: CYP4F8

1470. (reversible) (No24)
   6.5669e-06 prot_P20813 [extracellular] + pmet_HMR_1153_REV [cytosol] → 6,7-dihydro-5-oxo-LTB4 [cytosol] + H+ [cytosol] + NADPH [cytosol]
   Genes: CYP2B6

1471. (reversible) (No25)
   2.2694e-06 prot_P24903 [extracellular] + pmet_HMR_1153_REV [cytosol] → 6,7-dihydro-5-oxo-LTB4 [cytosol] + H+ [cytosol] + NADPH [cytosol]
   Genes: CYP2F1

1472. (reversible) (No26)
   2.2694e-06 prot_Q16696 [extracellular] + pmet_HMR_1153_REV [cytosol] → 6,7-dihydro-5-oxo-LTB4 [cytosol] + H+ [cytosol] + NADPH [cytosol]
   Genes: CYP2A13

1473. (reversible) (No27)
   2.2694e-06 prot_P20853 [extracellular] + pmet_HMR_1153_REV [cytosol] → 6,7-dihydro-5-oxo-LTB4 [cytosol] + H+ [cytosol] + NADPH [cytosol]
   Genes: CYP2A7

1474. (reversible) (No28)
   6.5669e-06 prot_P11509 [extracellular] + pmet_HMR_1153_REV [cytosol] → 6,7-dihydro-5-oxo-LTB4 [cytosol] + H+ [cytosol] + NADPH [cytosol]
   Genes: CYP2A6

1475. (No2)
   2.1786e-05 prot_P10635 [extracellular] + pmet_HMR_1153 [cytosol] → 6,7-dihydro-LTB4 [cytosol] + NADP+ [cytosol]
   Genes: CYP2D6

1476. (No3)
   2.1786e-05 prot_P20815 [extracellular] + pmet_HMR_1153 [cytosol] → 6,7-dihydro-LTB4 [cytosol] + NADP+ [cytosol]
   Genes: CYP3A5

1477. (No4)
   2.1786e-05 prot_P33260 [extracellular] + pmet_HMR_1153 [cytosol] → 6,7-dihydro-LTB4 [cytosol] + NADP+ [cytosol]
   Genes: CYP2C18

1478. (No5)
   1.177e-05 prot_P05181 [extracellular] + pmet_HMR_1153 [cytosol] → 6,7-dihydro-LTB4 [cytosol] + NADP+ [cytosol]
   Genes: CYP2E1

1479. (No6)
   2.1786e-05 prot_P51589 [extracellular] + pmet_HMR_1153 [cytosol] → 6,7-dihydro-LTB4 [cytosol] + NADP+ [cytosol]
   Genes: CYP2J2

1480. (No7)
   5.3163e-06 prot_P11511 [extracellular] + pmet_HMR_1153 [cytosol] → 6,7-dihydro-LTB4 [cytosol] + NADP+ [cytosol]
   Genes: CYP19A1

1481. (No8)
   2.1786e-05 prot_Q16678 [extracellular] + pmet_HMR_1153 [cytosol] → 6,7-dihydro-LTB4 [cytosol] + NADP+ [cytosol]
   Genes: CYP1B1

1482. (No9)
   1.177e-05 prot_P11712 [extracellular] + pmet_HMR_1153 [cytosol] → 6,7-dihydro-LTB4 [cytosol] + NADP+ [cytosol]
   Genes: CYP2C9

1483. (No10)
   2.1786e-05 prot_P10632 [extracellular] + pmet_HMR_1153 [cytosol] → 6,7-dihydro-LTB4 [cytosol] + NADP+ [cytosol]
   Genes: CYP2C8

1484. (No11)
   2.1786e-05 prot_P04798 [extracellular] + pmet_HMR_1153 [cytosol] → 6,7-dihydro-LTB4 [cytosol] + NADP+ [cytosol]
   Genes: CYP1A1

1485. (No12)
   2.1786e-05 prot_P05177 [extracellular] + pmet_HMR_1153 [cytosol] → 6,7-dihydro-LTB4 [cytosol] + NADP+ [cytosol]
   Genes: CYP1A2

1486. (No13)
   2.1786e-05 prot_P13584 [extracellular] + pmet_HMR_1153 [cytosol] → 6,7-dihydro-LTB4 [cytosol] + NADP+ [cytosol]
   Genes: CYP4B1

1487. (No14)
   2.1786e-05 prot_Q7Z449 [extracellular] + pmet_HMR_1153 [cytosol] → 6,7-dihydro-LTB4 [cytosol] + NADP+ [cytosol]
   Genes: CYP2U1

1488. (No15)
   2.1786e-05 prot_P08684 [extracellular] + pmet_HMR_1153 [cytosol] → 6,7-dihydro-LTB4 [cytosol] + NADP+ [cytosol]
   Genes: CYP3A4

1489. (No16)
   2.1786e-05 prot_P24462 [extracellular] + pmet_HMR_1153 [cytosol] → 6,7-dihydro-LTB4 [cytosol] + NADP+ [cytosol]
   Genes: CYP3A7

1490. (No17)
   1.177e-05 prot_P33261 [extracellular] + pmet_HMR_1153 [cytosol] → 6,7-dihydro-LTB4 [cytosol] + NADP+ [cytosol]
   Genes: CYP2C19

1491. (No18)
   2.1786e-05 prot_Q96SQ9 [extracellular] + pmet_HMR_1153 [cytosol] → 6,7-dihydro-LTB4 [cytosol] + NADP+ [cytosol]
   Genes: CYP2S1

1492. (No19)
   0.0006065 prot_Q9HBI6 [extracellular] + pmet_HMR_1153 [cytosol] → 6,7-dihydro-LTB4 [cytosol] + NADP+ [cytosol]
   Genes: CYP4F11

1493. (No20)
   2.1786e-05 prot_Q86W10 [extracellular] + pmet_HMR_1153 [cytosol] → 6,7-dihydro-LTB4 [cytosol] + NADP+ [cytosol]
   Genes: CYP4Z1

1494. (No21)
   2.1786e-05 prot_Q9HCS2 [extracellular] + pmet_HMR_1153 [cytosol] → 6,7-dihydro-LTB4 [cytosol] + NADP+ [cytosol]
   Genes: CYP4F12

1495. (No22)
   2.1786e-05 prot_Q8N118 [extracellular] + pmet_HMR_1153 [cytosol] → 6,7-dihydro-LTB4 [cytosol] + NADP+ [cytosol]
   Genes: CYP4X1

1496. (No23)
   2.1786e-05 prot_P98187 [extracellular] + pmet_HMR_1153 [cytosol] → 6,7-dihydro-LTB4 [cytosol] + NADP+ [cytosol]
   Genes: CYP4F8

1497. (No24)
   1.177e-05 prot_P20813 [extracellular] + pmet_HMR_1153 [cytosol] → 6,7-dihydro-LTB4 [cytosol] + NADP+ [cytosol]
   Genes: CYP2B6

1498. (No25)
   2.1786e-05 prot_P24903 [extracellular] + pmet_HMR_1153 [cytosol] → 6,7-dihydro-LTB4 [cytosol] + NADP+ [cytosol]
   Genes: CYP2F1

1499. (No26)
   2.1786e-05 prot_Q16696 [extracellular] + pmet_HMR_1153 [cytosol] → 6,7-dihydro-LTB4 [cytosol] + NADP+ [cytosol]
   Genes: CYP2A13

1500. (No27)
   2.1786e-05 prot_P20853 [extracellular] + pmet_HMR_1153 [cytosol] → 6,7-dihydro-LTB4 [cytosol] + NADP+ [cytosol]
   Genes: CYP2A7

1501. (No28)
   1.177e-05 prot_P11509 [extracellular] + pmet_HMR_1153 [cytosol] → 6,7-dihydro-LTB4 [cytosol] + NADP+ [cytosol]
   Genes: CYP2A6

1502. (No2)
   2.1786e-05 prot_P10635 [extracellular] + pmet_HMR_1149 [cytosol] → 6,7-dihydro-5-oxo-LTB4 [cytosol] + NADP+ [cytosol]
   Genes: CYP2D6

1503. (No3)
   2.1786e-05 prot_P20815 [extracellular] + pmet_HMR_1149 [cytosol] → 6,7-dihydro-5-oxo-LTB4 [cytosol] + NADP+ [cytosol]
   Genes: CYP3A5

1504. (No4)
   2.1786e-05 prot_P33260 [extracellular] + pmet_HMR_1149 [cytosol] → 6,7-dihydro-5-oxo-LTB4 [cytosol] + NADP+ [cytosol]
   Genes: CYP2C18

1505. (No5)
   1.177e-05 prot_P05181 [extracellular] + pmet_HMR_1149 [cytosol] → 6,7-dihydro-5-oxo-LTB4 [cytosol] + NADP+ [cytosol]
   Genes: CYP2E1

1506. (No6)
   2.1786e-05 prot_P51589 [extracellular] + pmet_HMR_1149 [cytosol] → 6,7-dihydro-5-oxo-LTB4 [cytosol] + NADP+ [cytosol]
   Genes: CYP2J2

1507. (No7)
   5.3163e-06 prot_P11511 [extracellular] + pmet_HMR_1149 [cytosol] → 6,7-dihydro-5-oxo-LTB4 [cytosol] + NADP+ [cytosol]
   Genes: CYP19A1

1508. (No8)
   2.1786e-05 prot_Q16678 [extracellular] + pmet_HMR_1149 [cytosol] → 6,7-dihydro-5-oxo-LTB4 [cytosol] + NADP+ [cytosol]
   Genes: CYP1B1

1509. (No9)
   1.177e-05 prot_P11712 [extracellular] + pmet_HMR_1149 [cytosol] → 6,7-dihydro-5-oxo-LTB4 [cytosol] + NADP+ [cytosol]
   Genes: CYP2C9

1510. (No10)
   2.1786e-05 prot_P10632 [extracellular] + pmet_HMR_1149 [cytosol] → 6,7-dihydro-5-oxo-LTB4 [cytosol] + NADP+ [cytosol]
   Genes: CYP2C8

1511. (No11)
   2.1786e-05 prot_P04798 [extracellular] + pmet_HMR_1149 [cytosol] → 6,7-dihydro-5-oxo-LTB4 [cytosol] + NADP+ [cytosol]
   Genes: CYP1A1

1512. (No12)
   2.1786e-05 prot_P05177 [extracellular] + pmet_HMR_1149 [cytosol] → 6,7-dihydro-5-oxo-LTB4 [cytosol] + NADP+ [cytosol]
   Genes: CYP1A2

1513. (No13)
   2.1786e-05 prot_P13584 [extracellular] + pmet_HMR_1149 [cytosol] → 6,7-dihydro-5-oxo-LTB4 [cytosol] + NADP+ [cytosol]
   Genes: CYP4B1

1514. (No14)
   2.1786e-05 prot_Q7Z449 [extracellular] + pmet_HMR_1149 [cytosol] → 6,7-dihydro-5-oxo-LTB4 [cytosol] + NADP+ [cytosol]
   Genes: CYP2U1

1515. (No15)
   2.1786e-05 prot_P08684 [extracellular] + pmet_HMR_1149 [cytosol] → 6,7-dihydro-5-oxo-LTB4 [cytosol] + NADP+ [cytosol]
   Genes: CYP3A4

1516. (No16)
   2.1786e-05 prot_P24462 [extracellular] + pmet_HMR_1149 [cytosol] → 6,7-dihydro-5-oxo-LTB4 [cytosol] + NADP+ [cytosol]
   Genes: CYP3A7

1517. (No17)
   2.1786e-05 prot_Q96SQ9 [extracellular] + pmet_HMR_1149 [cytosol] → 6,7-dihydro-5-oxo-LTB4 [cytosol] + NADP+ [cytosol]
   Genes: CYP2S1

1518. (No18)
   0.0006065 prot_Q9HBI6 [extracellular] + pmet_HMR_1149 [cytosol] → 6,7-dihydro-5-oxo-LTB4 [cytosol] + NADP+ [cytosol]
   Genes: CYP4F11

1519. (No19)
   2.1786e-05 prot_Q86W10 [extracellular] + pmet_HMR_1149 [cytosol] → 6,7-dihydro-5-oxo-LTB4 [cytosol] + NADP+ [cytosol]
   Genes: CYP4Z1

1520. (No20)
   2.1786e-05 prot_Q9HCS2 [extracellular] + pmet_HMR_1149 [cytosol] → 6,7-dihydro-5-oxo-LTB4 [cytosol] + NADP+ [cytosol]
   Genes: CYP4F12

1521. (No21)
   2.1786e-05 prot_Q8N118 [extracellular] + pmet_HMR_1149 [cytosol] → 6,7-dihydro-5-oxo-LTB4 [cytosol] + NADP+ [cytosol]
   Genes: CYP4X1

1522. (No22)
   2.1786e-05 prot_P98187 [extracellular] + pmet_HMR_1149 [cytosol] → 6,7-dihydro-5-oxo-LTB4 [cytosol] + NADP+ [cytosol]
   Genes: CYP4F8

1523. (No23)
   1.177e-05 prot_P20813 [extracellular] + pmet_HMR_1149 [cytosol] → 6,7-dihydro-5-oxo-LTB4 [cytosol] + NADP+ [cytosol]
   Genes: CYP2B6

1524. (No24)
   2.1786e-05 prot_P24903 [extracellular] + pmet_HMR_1149 [cytosol] → 6,7-dihydro-5-oxo-LTB4 [cytosol] + NADP+ [cytosol]
   Genes: CYP2F1

1525. (No25)
   2.1786e-05 prot_Q16696 [extracellular] + pmet_HMR_1149 [cytosol] → 6,7-dihydro-5-oxo-LTB4 [cytosol] + NADP+ [cytosol]
   Genes: CYP2A13

1526. (No26)
   2.1786e-05 prot_P20853 [extracellular] + pmet_HMR_1149 [cytosol] → 6,7-dihydro-5-oxo-LTB4 [cytosol] + NADP+ [cytosol]
   Genes: CYP2A7

1527. (No27)
   1.177e-05 prot_P11509 [extracellular] + pmet_HMR_1149 [cytosol] → 6,7-dihydro-5-oxo-LTB4 [cytosol] + NADP+ [cytosol]
   Genes: CYP2A6

1528. (reversible) (No2)
   1.1431e-06 prot_P16152 [extracellular] + pmet_HMR_1146_REV [cytosol] → 5-oxo-6-trans-LTB4 [cytosol] + H+ [cytosol] + NADPH [cytosol]
   Genes: CBR1

1529. (reversible) (No3)
   1.1431e-06 prot_O75828 [extracellular] + pmet_HMR_1146_REV [cytosol] → 5-oxo-6-trans-LTB4 [cytosol] + H+ [cytosol] + NADPH [cytosol]
   Genes: CBR3

1530. (No2)
   1.5518e-06 prot_P16152 [extracellular] + pmet_HMR_1146 [cytosol] → 6-trans-LTB4 [cytosol] + NADP+ [cytosol]
   Genes: CBR1

1531. (No3)
   1.5518e-06 prot_O75828 [extracellular] + pmet_HMR_1146 [cytosol] → 6-trans-LTB4 [cytosol] + NADP+ [cytosol]
   Genes: CBR3

1532. (arm)
   5-oxo-6-trans-LTB4 + H+ + NADPH → pmet_HMR_1147  (mitochondria)
   Genes: DHRS4 or CBR1 or CBR3 or ENSG00000284807

1533. (No1)
   1.5518e-06 prot_Q9BTZ2 [extracellular] + pmet_HMR_1147 [mitochondria] → 6-trans-LTB4 [mitochondria] + NADP+ [mitochondria]
   Genes: DHRS4

1534. (reversible) (arm)
   6-trans-LTB4 + NADP+ → pmet_HMR_1147_REV  (mitochondria)
   Genes: DHRS4 or CBR1 or CBR3 or ENSG00000284807

1535. (reversible) (No1)
   1.1431e-06 prot_Q9BTZ2 [extracellular] + pmet_HMR_1147_REV [mitochondria] → 5-oxo-6-trans-LTB4 [mitochondria] + H+ [mitochondria] + NADPH [mitochondria]
   Genes: DHRS4

1536. (arm)
   5-oxo-6-trans-LTB4 + H+ + NADPH → pmet_HMR_1150  (mitochondria)
   Genes: CYP3A43 or CYP2D6 or CYP3A5 or CYP2C18 or CYP2E1 or CYP2J2 or CYP19A1 or CYP1B1 or CYP2C9 or CYP2C8 or CYP1A1 or CYP1A2 or CYP4B1 or CYP2U1 or CYP3A4 or CYP3A7 or CYP2S1 or CYP4F11 or CYP4Z1 or CYP4F12 or CYP4X1 or CYP4F8 or CYP2B6 or CYP2F1 or CYP2A13 or CYP2A7 or CYP2A6 or ENSG00000272532 or ENSG00000275211 or ENSG00000280905 or CYP3A7-CYP3A51P or ENSG00000282966 or ENSG00000283284

1537. (No1)
   2.1786e-05 prot_Q9HB55 [extracellular] + pmet_HMR_1150 [mitochondria] → 6,7-dihydro-5-oxo-LTB4 [mitochondria] + NADP+ [mitochondria]
   Genes: CYP3A43

1538. (arm)
   6,7-dihydro-5-oxo-LTB4 + H+ + NADPH → pmet_HMR_1154  (mitochondria)
   Genes: CYP3A43 or CYP2D6 or CYP3A5 or CYP2C18 or CYP2E1 or CYP2J2 or CYP19A1 or CYP1B1 or CYP2C9 or CYP2C8 or CYP1A1 or CYP1A2 or CYP4B1 or CYP2U1 or CYP3A4 or CYP3A7 or CYP2C19 or CYP2S1 or CYP4F11 or CYP4Z1 or CYP4F12 or CYP4X1 or CYP4F8 or CYP2B6 or CYP2F1 or CYP2A13 or CYP2A7 or CYP2A6 or ENSG00000272532 or ENSG00000275211 or ENSG00000280905 or CYP3A7-CYP3A51P or ENSG00000282966 or ENSG00000283284

1539. (No1)
   2.1786e-05 prot_Q9HB55 [extracellular] + pmet_HMR_1154 [mitochondria] → 6,7-dihydro-LTB4 [mitochondria] + NADP+ [mitochondria]
   Genes: CYP3A43

1540. (reversible) (arm)
   6,7-dihydro-LTB4 + NADP+ → pmet_HMR_1154_REV  (mitochondria)
   Genes: CYP3A43 or CYP2D6 or CYP3A5 or CYP2C18 or CYP2E1 or CYP2J2 or CYP19A1 or CYP1B1 or CYP2C9 or CYP2C8 or CYP1A1 or CYP1A2 or CYP4B1 or CYP2U1 or CYP3A4 or CYP3A7 or CYP2C19 or CYP2S1 or CYP4F11 or CYP4Z1 or CYP4F12 or CYP4X1 or CYP4F8 or CYP2B6 or CYP2F1 or CYP2A13 or CYP2A7 or CYP2A6 or ENSG00000272532 or ENSG00000275211 or ENSG00000280905 or CYP3A7-CYP3A51P or ENSG00000282966 or ENSG00000283284

1541. (reversible) (No1)
   2.2694e-06 prot_Q9HB55 [extracellular] + pmet_HMR_1154_REV [mitochondria] → 6,7-dihydro-5-oxo-LTB4 [mitochondria] + H+ [mitochondria] + NADPH [mitochondria]
   Genes: CYP3A43

1542. (reversible) (arm)
   6,7-dihydro-5-oxo-LTB4 + NADP+ → pmet_HMR_1150_REV  (mitochondria)
   Genes: CYP3A43 or CYP2D6 or CYP3A5 or CYP2C18 or CYP2E1 or CYP2J2 or CYP19A1 or CYP1B1 or CYP2C9 or CYP2C8 or CYP1A1 or CYP1A2 or CYP4B1 or CYP2U1 or CYP3A4 or CYP3A7 or CYP2S1 or CYP4F11 or CYP4Z1 or CYP4F12 or CYP4X1 or CYP4F8 or CYP2B6 or CYP2F1 or CYP2A13 or CYP2A7 or CYP2A6 or ENSG00000272532 or ENSG00000275211 or ENSG00000280905 or CYP3A7-CYP3A51P or ENSG00000282966 or ENSG00000283284

1543. (reversible) (No1)
   2.2694e-06 prot_Q9HB55 [extracellular] + pmet_HMR_1150_REV [mitochondria] → 5-oxo-6-trans-LTB4 [mitochondria] + H+ [mitochondria] + NADPH [mitochondria]
   Genes: CYP3A43

1544. (reversible) (No2)
   2.2694e-06 prot_P10635 [extracellular] + pmet_HMR_1150_REV [mitochondria] → 5-oxo-6-trans-LTB4 [mitochondria] + H+ [mitochondria] + NADPH [mitochondria]
   Genes: CYP2D6

1545. (reversible) (No3)
   2.2694e-06 prot_P20815 [extracellular] + pmet_HMR_1150_REV [mitochondria] → 5-oxo-6-trans-LTB4 [mitochondria] + H+ [mitochondria] + NADPH [mitochondria]
   Genes: CYP3A5

1546. (reversible) (No4)
   2.2694e-06 prot_P33260 [extracellular] + pmet_HMR_1150_REV [mitochondria] → 5-oxo-6-trans-LTB4 [mitochondria] + H+ [mitochondria] + NADPH [mitochondria]
   Genes: CYP2C18

1547. (reversible) (No5)
   6.5669e-06 prot_P05181 [extracellular] + pmet_HMR_1150_REV [mitochondria] → 5-oxo-6-trans-LTB4 [mitochondria] + H+ [mitochondria] + NADPH [mitochondria]
   Genes: CYP2E1

1548. (reversible) (No6)
   2.2694e-06 prot_P51589 [extracellular] + pmet_HMR_1150_REV [mitochondria] → 5-oxo-6-trans-LTB4 [mitochondria] + H+ [mitochondria] + NADPH [mitochondria]
   Genes: CYP2J2

1549. (reversible) (No7)
   5.3163e-06 prot_P11511 [extracellular] + pmet_HMR_1150_REV [mitochondria] → 5-oxo-6-trans-LTB4 [mitochondria] + H+ [mitochondria] + NADPH [mitochondria]
   Genes: CYP19A1

1550. (reversible) (No8)
   2.2694e-06 prot_Q16678 [extracellular] + pmet_HMR_1150_REV [mitochondria] → 5-oxo-6-trans-LTB4 [mitochondria] + H+ [mitochondria] + NADPH [mitochondria]
   Genes: CYP1B1

1551. (reversible) (No9)
   6.5669e-06 prot_P11712 [extracellular] + pmet_HMR_1150_REV [mitochondria] → 5-oxo-6-trans-LTB4 [mitochondria] + H+ [mitochondria] + NADPH [mitochondria]
   Genes: CYP2C9

1552. (reversible) (No10)
   2.2694e-06 prot_P10632 [extracellular] + pmet_HMR_1150_REV [mitochondria] → 5-oxo-6-trans-LTB4 [mitochondria] + H+ [mitochondria] + NADPH [mitochondria]
   Genes: CYP2C8

1553. (reversible) (No11)
   2.2694e-06 prot_P04798 [extracellular] + pmet_HMR_1150_REV [mitochondria] → 5-oxo-6-trans-LTB4 [mitochondria] + H+ [mitochondria] + NADPH [mitochondria]
   Genes: CYP1A1

1554. (reversible) (No12)
   2.2694e-06 prot_P05177 [extracellular] + pmet_HMR_1150_REV [mitochondria] → 5-oxo-6-trans-LTB4 [mitochondria] + H+ [mitochondria] + NADPH [mitochondria]
   Genes: CYP1A2

1555. (reversible) (No13)
   2.2694e-06 prot_P13584 [extracellular] + pmet_HMR_1150_REV [mitochondria] → 5-oxo-6-trans-LTB4 [mitochondria] + H+ [mitochondria] + NADPH [mitochondria]
   Genes: CYP4B1

1556. (reversible) (No14)
   2.2694e-06 prot_Q7Z449 [extracellular] + pmet_HMR_1150_REV [mitochondria] → 5-oxo-6-trans-LTB4 [mitochondria] + H+ [mitochondria] + NADPH [mitochondria]
   Genes: CYP2U1

1557. (reversible) (No15)
   6.5669e-06 prot_P08684 [extracellular] + pmet_HMR_1150_REV [mitochondria] → 5-oxo-6-trans-LTB4 [mitochondria] + H+ [mitochondria] + NADPH [mitochondria]
   Genes: CYP3A4

1558. (reversible) (No16)
   2.2694e-06 prot_P24462 [extracellular] + pmet_HMR_1150_REV [mitochondria] → 5-oxo-6-trans-LTB4 [mitochondria] + H+ [mitochondria] + NADPH [mitochondria]
   Genes: CYP3A7

1559. (reversible) (No17)
   2.2694e-06 prot_Q96SQ9 [extracellular] + pmet_HMR_1150_REV [mitochondria] → 5-oxo-6-trans-LTB4 [mitochondria] + H+ [mitochondria] + NADPH [mitochondria]
   Genes: CYP2S1

1560. (reversible) (No18)
   6.5669e-06 prot_Q9HBI6 [extracellular] + pmet_HMR_1150_REV [mitochondria] → 5-oxo-6-trans-LTB4 [mitochondria] + H+ [mitochondria] + NADPH [mitochondria]
   Genes: CYP4F11

1561. (reversible) (No19)
   2.2694e-06 prot_Q86W10 [extracellular] + pmet_HMR_1150_REV [mitochondria] → 5-oxo-6-trans-LTB4 [mitochondria] + H+ [mitochondria] + NADPH [mitochondria]
   Genes: CYP4Z1

1562. (reversible) (No20)
   2.2694e-06 prot_Q9HCS2 [extracellular] + pmet_HMR_1150_REV [mitochondria] → 5-oxo-6-trans-LTB4 [mitochondria] + H+ [mitochondria] + NADPH [mitochondria]
   Genes: CYP4F12

1563. (reversible) (No21)
   2.2694e-06 prot_Q8N118 [extracellular] + pmet_HMR_1150_REV [mitochondria] → 5-oxo-6-trans-LTB4 [mitochondria] + H+ [mitochondria] + NADPH [mitochondria]
   Genes: CYP4X1

1564. (reversible) (No22)
   2.2694e-06 prot_P98187 [extracellular] + pmet_HMR_1150_REV [mitochondria] → 5-oxo-6-trans-LTB4 [mitochondria] + H+ [mitochondria] + NADPH [mitochondria]
   Genes: CYP4F8

1565. (reversible) (No23)
   6.5669e-06 prot_P20813 [extracellular] + pmet_HMR_1150_REV [mitochondria] → 5-oxo-6-trans-LTB4 [mitochondria] + H+ [mitochondria] + NADPH [mitochondria]
   Genes: CYP2B6

1566. (reversible) (No24)
   2.2694e-06 prot_P24903 [extracellular] + pmet_HMR_1150_REV [mitochondria] → 5-oxo-6-trans-LTB4 [mitochondria] + H+ [mitochondria] + NADPH [mitochondria]
   Genes: CYP2F1

1567. (reversible) (No25)
   2.2694e-06 prot_Q16696 [extracellular] + pmet_HMR_1150_REV [mitochondria] → 5-oxo-6-trans-LTB4 [mitochondria] + H+ [mitochondria] + NADPH [mitochondria]
   Genes: CYP2A13

1568. (reversible) (No26)
   2.2694e-06 prot_P20853 [extracellular] + pmet_HMR_1150_REV [mitochondria] → 5-oxo-6-trans-LTB4 [mitochondria] + H+ [mitochondria] + NADPH [mitochondria]
   Genes: CYP2A7

1569. (reversible) (No27)
   6.5669e-06 prot_P11509 [extracellular] + pmet_HMR_1150_REV [mitochondria] → 5-oxo-6-trans-LTB4 [mitochondria] + H+ [mitochondria] + NADPH [mitochondria]
   Genes: CYP2A6

1570. (reversible) (arm)
   6,7-dihydro-5-oxo-LTB4 + ATP + CoA → pmet_HMR_1158_REV  (mitochondria)
   Genes: ACSL4 or ACSBG1 or ACSL3 or ACSBG2 or SLC27A2 or ACSL1 or ACSL6 or ACSL5 or MEIKIN

1571. (reversible) (No1)
   0.0095785 prot_O60488 [extracellular] + pmet_HMR_1158_REV [mitochondria] → 5-oxo-12(R)-hydroxy-eicosa-(8E,10E,14Z)-trienoyl-CoA [mitochondria] + AMP [mitochondria] + PPi [mitochondria]
   Genes: ACSL4

1572. (arm)
   5-oxo-12(R)-hydroxy-eicosa-(8E,10E,14Z)-trienoyl-CoA + AMP + PPi → pmet_HMR_1158  (mitochondria)
   Genes: ACSL4 or ACSBG1 or ACSL3 or ACSBG2 or SLC27A2 or ACSL1 or ACSL6 or ACSL5 or MEIKIN

1573. (No1)
   0.00023148 prot_O60488 [extracellular] + pmet_HMR_1158 [mitochondria] → 6,7-dihydro-5-oxo-LTB4 [mitochondria] + ATP [mitochondria] + CoA [mitochondria]
   Genes: ACSL4

1574. (No2)
   0.00023148 prot_Q96GR2 [extracellular] + pmet_HMR_1158 [mitochondria] → 6,7-dihydro-5-oxo-LTB4 [mitochondria] + ATP [mitochondria] + CoA [mitochondria]
   Genes: ACSBG1

1575. (No3)
   0.00023148 prot_O95573 [extracellular] + pmet_HMR_1158 [mitochondria] → 6,7-dihydro-5-oxo-LTB4 [mitochondria] + ATP [mitochondria] + CoA [mitochondria]
   Genes: ACSL3

1576. (No4)
   0.00023148 prot_Q5FVE4 [extracellular] + pmet_HMR_1158 [mitochondria] → 6,7-dihydro-5-oxo-LTB4 [mitochondria] + ATP [mitochondria] + CoA [mitochondria]
   Genes: ACSBG2

1577. (No5)
   0.00023148 prot_O14975 [extracellular] + pmet_HMR_1158 [mitochondria] → 6,7-dihydro-5-oxo-LTB4 [mitochondria] + ATP [mitochondria] + CoA [mitochondria]
   Genes: SLC27A2

1578. (No6)
   0.00023148 prot_P33121 [extracellular] + pmet_HMR_1158 [mitochondria] → 6,7-dihydro-5-oxo-LTB4 [mitochondria] + ATP [mitochondria] + CoA [mitochondria]
   Genes: ACSL1

1579. (No7)
   0.00023148 prot_Q9UKU0 [extracellular] + pmet_HMR_1158 [mitochondria] → 6,7-dihydro-5-oxo-LTB4 [mitochondria] + ATP [mitochondria] + CoA [mitochondria]
   Genes: ACSL6

1580. (No8)
   0.00023148 prot_Q9ULC5 [extracellular] + pmet_HMR_1158 [mitochondria] → 6,7-dihydro-5-oxo-LTB4 [mitochondria] + ATP [mitochondria] + CoA [mitochondria]
   Genes: ACSL5

1581. (No9)
   0.00023148 prot_A0A087WXM9 [extracellular] + pmet_HMR_1158 [mitochondria] → 6,7-dihydro-5-oxo-LTB4 [mitochondria] + ATP [mitochondria] + CoA [mitochondria]
   Genes: MEIKIN

1582. (arm)
   5-oxo-12(R)-hydroxy-eicosa-(8E,10E,14Z)-trienoyl-CoA + O2 → pmet_HMR_1161  (mitochondria)
   Genes: ACOX3 or ACOX1

1583. (No1)
   12.8601 prot_O15254 [extracellular] + pmet_HMR_1161 [mitochondria] → 5-oxo-12(R)-hydroxy-eicosa-(2E,8E,10E,14Z)-tetraenoyl-CoA [mitochondria] + H2O2 [mitochondria]
   Genes: ACOX3

1584. (No1)
   5-oxo-12(R)-hydroxy-eicosa-(2E,8E,10E,14Z)-tetraenoyl-CoA [mitochondria] + H2O [mitochondria] + 4.9017e-08 prot_P30084 [extracellular] + 4.9017e-08 prot_P40939 [extracellular] + 4.9017e-08 prot_Q08426 [extracellular] → 3(S),12(R)-dihydroxy-5-oxo-eicosa-(8E,10E,14Z)-trienoyl-CoA [mitochondria]
   Genes: HADHA and EHHADH and ECHS1

1585. (No1)
   3(S),12(R)-dihydroxy-5-oxo-eicosa-(8E,10E,14Z)-trienoyl-CoA [mitochondria] + NAD+ [mitochondria] + 1.5288e-07 prot_P40939 [extracellular] + 1.5288e-07 prot_Q16836 [extracellular] + 1.5288e-07 prot_Q99714 [extracellular] → 3,5-dioxo-12(R)-hydroxy-eicosa-(8E,10E,14Z)-trienoyl-CoA [mitochondria] + H+ [mitochondria] + NADH [mitochondria]
   Genes: HSD17B10 and HADHA and HADH

1586. (No1)
   3,5-dioxo-12(R)-hydroxy-eicosa-(8E,10E,14Z)-trienoyl-CoA [mitochondria] + CoA [mitochondria] + 1.8769e-05 prot_P40939 [extracellular] + 1.8769e-05 prot_P42765 [extracellular] + 1.8769e-05 prot_P55084 [extracellular] → 3-oxo-10(R)-hydroxy-octadeca-(6E,8E,12Z)-trienoyl-CoA [mitochondria] + acetyl-CoA [mitochondria]
   Genes: HADHA and HADHB and ACAA2

1587. (arm)
   3-oxo-10(R)-hydroxy-octadeca-(6E,8E,12Z)-trienoyl-CoA + H2O → pmet_HMR_1170  (mitochondria)
   Genes: ACOT7 or ACOT2 or BAAT or ACOT4 or ACOT1 or ACOT6 or ENSG00000276559

1588. (No1)
   8.4175e-07 prot_O00154 [extracellular] + pmet_HMR_1170 [mitochondria] → 3-oxo-10(R)-hydroxy-octadeca-(6E,8E,12Z)-trienoate [mitochondria] + CoA [mitochondria] + H+ [mitochondria]
   Genes: ACOT7

1589. (No2)
   8.4175e-07 prot_P49753 [extracellular] + pmet_HMR_1170 [mitochondria] → 3-oxo-10(R)-hydroxy-octadeca-(6E,8E,12Z)-trienoate [mitochondria] + CoA [mitochondria] + H+ [mitochondria]
   Genes: ACOT2

1590. (No3)
   8.4175e-07 prot_Q14032 [extracellular] + pmet_HMR_1170 [mitochondria] → 3-oxo-10(R)-hydroxy-octadeca-(6E,8E,12Z)-trienoate [mitochondria] + CoA [mitochondria] + H+ [mitochondria]
   Genes: BAAT

1591. (No4)
   8.4175e-07 prot_Q8N9L9 [extracellular] + pmet_HMR_1170 [mitochondria] → 3-oxo-10(R)-hydroxy-octadeca-(6E,8E,12Z)-trienoate [mitochondria] + CoA [mitochondria] + H+ [mitochondria]
   Genes: ACOT4

1592. (No5)
   8.4175e-07 prot_Q86TX2 [extracellular] + pmet_HMR_1170 [mitochondria] → 3-oxo-10(R)-hydroxy-octadeca-(6E,8E,12Z)-trienoate [mitochondria] + CoA [mitochondria] + H+ [mitochondria]
   Genes: ACOT1

1593. (No6)
   1.5964e-07 prot_Q3I5F7 [extracellular] + pmet_HMR_1170 [mitochondria] → 3-oxo-10(R)-hydroxy-octadeca-(6E,8E,12Z)-trienoate [mitochondria] + CoA [mitochondria] + H+ [mitochondria]
   Genes: ACOT6

1594. (No2)
   12.8601 prot_Q15067 [extracellular] + pmet_HMR_1161 [mitochondria] → 5-oxo-12(R)-hydroxy-eicosa-(2E,8E,10E,14Z)-tetraenoyl-CoA [mitochondria] + H2O2 [mitochondria]
   Genes: ACOX1

1595. (reversible) (No2)
   0.0095785 prot_Q96GR2 [extracellular] + pmet_HMR_1158_REV [mitochondria] → 5-oxo-12(R)-hydroxy-eicosa-(8E,10E,14Z)-trienoyl-CoA [mitochondria] + AMP [mitochondria] + PPi [mitochondria]
   Genes: ACSBG1

1596. (reversible) (No3)
   0.0095785 prot_O95573 [extracellular] + pmet_HMR_1158_REV [mitochondria] → 5-oxo-12(R)-hydroxy-eicosa-(8E,10E,14Z)-trienoyl-CoA [mitochondria] + AMP [mitochondria] + PPi [mitochondria]
   Genes: ACSL3

1597. (reversible) (No4)
   0.0095785 prot_Q5FVE4 [extracellular] + pmet_HMR_1158_REV [mitochondria] → 5-oxo-12(R)-hydroxy-eicosa-(8E,10E,14Z)-trienoyl-CoA [mitochondria] + AMP [mitochondria] + PPi [mitochondria]
   Genes: ACSBG2

1598. (reversible) (No5)
   0.0095785 prot_O14975 [extracellular] + pmet_HMR_1158_REV [mitochondria] → 5-oxo-12(R)-hydroxy-eicosa-(8E,10E,14Z)-trienoyl-CoA [mitochondria] + AMP [mitochondria] + PPi [mitochondria]
   Genes: SLC27A2